AGORA2 Escherichia coli 2 3916: Lipopolysaccharide biosynthesis
Organism: Escherichia coli 2 3916
30 reactions and 31 genes.

1. 3-deoxy-D-manno-octulosonic-acid 8-phosphate synthease, reversible (KDOPSr), EC 2.5.1.55
   D-Arabinose 5-phosphate + H2O + Phosphoenolpyruvate <-> 3-Deoxy-D-manno-octulosonate 8-phosphate + phosphate  (cytosol)
   Genes: EC23916_RS05820

2. 3-deoxy-manno-octulosonate-8-phosphatase (KDOPP), EC 3.1.3.45
   H2O + 3-Deoxy-D-manno-octulosonate 8-phosphate -> 3-Deoxy-D-manno-2-octulosonate + phosphate  (cytosol)
   Genes: EC23916_RS24775

3. 3-deoxy-manno-octulosonate cytidylyltransferase (KDOCT2), EC 2.7.7.38
   CTP + 3-Deoxy-D-manno-2-octulosonate -> CMP-3-deoxy-D-manno-octulosonate + Diphosphate  (cytosol)
   Genes: (EC23916_RS12755 or WP_000011603.1) or (EC23916_RS27730 or EC23916_RS06405 or WP_000922446.1)

4. 3-deoxy-D-manno-octulosonic acid transferase (CDOSKT), EC 2.4.99.13
   CMP-3-deoxy-D-manno-octulosonate + KDO-lipid IV(A) <-> CMP + H+ + KDO(2)-lipid IV(A)  (cytosol)

5. Endotoxin Synthesis (lauroyl transferase) (EDTXS1), EC 2.3.1.-
   Dodecanoyl-ACP (n-C12:0ACP) + KDO(2)-lipid IV(A) -> acyl carrier protein + KDO(2)-lipid IV(A) with laurate  (cytosol)
   Genes: EC23916_RS01285 or EC23916_RS13905 or EC23916_RS11965

6. Endotoxin Synthesis (myristoyl transferase) (EDTXS2), EC 2.3.1.-
   KDO(2)-lipid IV(A) with laurate + Myristoyl-ACP (n-C14:0ACP) -> acyl carrier protein + KDO(2)-lipid (A)  (cytosol)

7. heptosyltransferase I (LPS core synthesis) (HEPT1), EC 2.4.1.-
   ADP-L-glycero-D-manno-heptose + KDO(2)-lipid (A) -> ADP + H+ + heptosyl-kdo2-lipidA  (cytosol)
   Genes: EC23916_RS26980

8. heptosyltransferase II (LPS core synthesis) (HEPT2), EC 2.4.1.-
   ADP-L-glycero-D-manno-heptose + heptosyl-kdo2-lipidA -> ADP + H+ + heptosyl-heptosyl-kdo2-lipidA  (cytosol)
   Genes: EC23916_RS26975

9. LPS heptose kinase I (LPS core synthesis) (HEPK1), EC 2.7.1.166
   ATP + heptosyl-heptosyl-kdo2-lipidA -> ADP + H+ + phospho-heptosyl-heptosyl-kdo2-lipidA  (cytosol)
   Genes: EC23916_RS27025

10. heptosyltransferase III (LPS core synthesis) (HEPT3), EC 2.4.1.-
   ADP-L-glycero-D-manno-heptose + phospho-heptosyl-heptosyl-kdo2-lipidA -> ADP + H+ + heptosyl-phospho-heptosyl-heptosyl-kdo2-lipidA  (cytosol)
   Genes: EC23916_RS27035

11. LPS heptose kinase II (LPS core synthesis) (HEPK2), EC 2.7.1.167
   ATP + heptosyl-phospho-heptosyl-heptosyl-kdo2-lipidA -> ADP + H+ + phospho-heptosyl-phospho-heptosyl-heptosyl-kdo2-lipidA  (cytosol)
   Genes: EC23916_RS27000

12. 3-deoxy-D-manno-octulosonic acid transferase III (LPS core biosynthesis) (MOAT3C), EC 2.4.99.12
   CMP-3-deoxy-D-manno-octulosonate + phospho-heptosyl-phospho-heptosyl-heptosyl-kdo2-lipidA -> CMP + H+ + kdo-phospho-heptosyl-phospho-heptosyl-heptosyl-kdo2-lipidA  (cytosol)
   Genes: EC23916_RS26995

13. rhamnosyltransferase I (LPS core biosynthesis) (RHAT1), EC 2.4.1.-
   dTDP-L-rhamnose + kdo-phospho-heptosyl-phospho-heptosyl-heptosyl-kdo2-lipidA -> dTDP + H+ + inner core oligosaccharide lipid A (E coli)  (cytosol)

14. glucosyltransferase I (LPS core synthesis) (GLCTR1), EC 2.4.1.-
   inner core oligosaccharide lipid A (E coli) + UDPglucose -> glucosyl-inner core oligosaccharide lipid A + H+ + UDP  (cytosol)
   Genes: EC23916_RS27030

15. galactosyltransferase I (LPS core synthesis) (GALT1), EC 2.4.1.-
   glucosyl-inner core oligosaccharide lipid A + UDPglucose -> galactosyl-glucosyl-inner core oligosaccharide lipid A + H+ + UDP  (cytosol)
   Genes: EC23916_RS27015

16. glucosyltransferase II (LPS core synthesis) (GLCTR2), EC 2.4.1.-
   galactosyl-glucosyl-inner core oligosaccharide lipid A + UDPglucose -> glucosyl-galactosyl-glucosyl-inner core oligosaccharide lipid A + H+ + UDP  (cytosol)
   Genes: EC23916_RS27020

17. glucosyltransferase III (LPS core synthesis) (GLCTR3), EC 2.4.1.-
   glucosyl-galactosyl-glucosyl-inner core oligosaccharide lipid A + UDPglucose -> glucosyl-glucosyl-galactosyl-glucosyl-inner core oligosaccharide lipid A + H+ + UDP  (cytosol)

18. heptosyltransferase IV (LPS core synthesis) (HEPT4), EC 2.4.1.56
   ADP-L-glycero-D-manno-heptose + glucosyl-glucosyl-galactosyl-glucosyl-inner core oligosaccharide lipid A -> ADP + core oligosaccharide lipid A + H+  (cytosol)
   Genes: EC23916_RS26990

19. 3-deoxy-D-manno-octulosonic acid transferase (MOAT), EC 2.4.99.12
   CMP-3-deoxy-D-manno-octulosonate + 2,3,23-Tetrakis(beta-hydroxymyristoyl)-D-glucosaminyl-1,6-beta-D-glucosamine 1,4-bisphosphate -> CMP + H+ + KDO-lipid IV(A)  (cytosol)

20. sedoheptulose 7-phosphate isomerase (reversible) (S7PIr), EC 5.3.1.-
   Sedoheptulose 7-phosphate <-> D-Glycero-D-manno-heptose 7-phosphate  (cytosol)

21. D-glycero-D-manno-heptose 7-phosphate kinase (GMHEPK), EC 2.7.1.167, 2.7.7.70
   ATP + D-Glycero-D-manno-heptose 7-phosphate -> ADP + D-Glycero-D-manno-heptose 1,7-bisphosphate + H+  (cytosol)

22. D-glycero-D-manno-heptose 1,7-bisphosphate phosphatase (GMHEPPA), EC 3.1.3.82, 3.1.3.83
   D-Glycero-D-manno-heptose 1,7-bisphosphate + H2O -> D-Glycero-D-manno-heptose 1-phosphate + phosphate  (cytosol)
   Genes: EC23916_RS06535

23. D-glycero-D-manno-hepose 1-phosphate adenyltransferase (GMHEPAT), EC 2.7.1.167, 2.7.7.70
   ATP + D-Glycero-D-manno-heptose 1-phosphate + H+ -> ADP-D-glycero-D-manno-heptose + Diphosphate  (cytosol)

24. ADP-D-glycero-D-manno-heptose epimerase (AGMHE), EC 5.1.3.20
   ADP-D-glycero-D-manno-heptose -> ADP-L-glycero-D-manno-heptose  (cytosol)
   Genes: EC23916_RS26970

25. dTDP-4-dehydrorhamnose reductase, reversible (TDPDRRr), EC 1.1.1.133
   dTDP-4-dehydro-6-deoxy-L-mannose(2-) + H+ + NADPH <-> dTDP-L-rhamnose + NADP+  (cytosol)
   Genes: EC23916_RS04365 or EC23916_RS04365

26. UDP-3-O-acetylglucosamine deacetylase (UHGADA), EC 3.5.1.108
   H2O + UDP-3-O-(3-hydroxytetradecanoyl)-N-acetylglucosamine -> Acetate + UDP-3-O-(3-hydroxytetradecanoyl)-D-glucosamine  (cytosol)
   Genes: WP_000595482.1 or EC23916_RS22120

27. UDP-3-O-(3-hydroxymyristoyl)glucosamine acyltransferase (U23GAAT), EC 2.3.1.191
   (R)-3-Hydroxytetradecanoyl-[acyl-carrier protein] + UDP-3-O-(3-hydroxytetradecanoyl)-D-glucosamine -> acyl carrier protein + H+ + UDP-2,3-bis(3-hydroxytetradecanoyl)glucosamine  (cytosol)
   Genes: EC23916_RS06425

28. Lipid A disaccaride synthase (LPADSS), EC 2.4.1.182
   2,3-Bis(3-hydroxytetradecanoyl)-beta-D-glucosaminyl 1-phosphate + UDP-2,3-bis(3-hydroxytetradecanoyl)glucosamine -> H+ + Lipid A Disaccharide + UDP  (cytosol)
   Genes: WP_000139654.1 or EC23916_RS06440

29. Tetraacyldisaccharide 4kinase (TDSK), EC 2.7.1.130
   ATP + Lipid A Disaccharide -> ADP + H+ + 2,3,23-Tetrakis(beta-hydroxymyristoyl)-D-glucosaminyl-1,6-beta-D-glucosamine 1,4-bisphosphate  (cytosol)
   Genes: EC23916_RS12770 or WP_000570539.1

30. UDP-sugar hydrolase (USHD), EC 3.6.1.45
   H2O + UDP-2,3-bis(3-hydroxytetradecanoyl)glucosamine -> 2 H+ + 2,3-Bis(3-hydroxytetradecanoyl)-beta-D-glucosaminyl 1-phosphate + UMP  (cytosol)
   Genes: EC23916_RS08015

Genes: EC23916_RS26970, EC23916_RS01285, EC23916_RS13905, EC23916_RS11965, EC23916_RS27015, EC23916_RS27030, EC23916_RS27020, EC23916_RS06535, EC23916_RS27025, EC23916_RS27000, EC23916_RS26980, EC23916_RS26975, EC23916_RS27035, EC23916_RS26990, EC23916_RS12755, WP_000011603.1, EC23916_RS27730, EC23916_RS06405, WP_000922446.1, EC23916_RS24775, EC23916_RS05820, WP_000139654.1, EC23916_RS06440, EC23916_RS26995, EC23916_RS04365, EC23916_RS12770, WP_000570539.1, EC23916_RS06425, WP_000595482.1, EC23916_RS22120, EC23916_RS08015